Cardiolipin synthase (CRLS1, UniProt Q9UJA2) (part 31 of 108)

Organism: Homo sapiens

Reactions catalysed:
PG(a-13:0/a-25:0) + CDP-DG(i-14:0/a-25:0) => CL(a-13:0/a-25:0/i-14:0/a-25:0) + Cytidine monophosphate
PG(a-13:0/a-25:0) + CDP-DG(i-14:0/i-12:0) => CL(a-13:0/a-25:0/i-14:0/i-12:0) + Cytidine monophosphate
PG(a-13:0/a-25:0) + CDP-DG(i-14:0/i-13:0) => CL(a-13:0/a-25:0/i-14:0/i-13:0) + Cytidine monophosphate
PG(a-13:0/a-25:0) + CDP-DG(i-14:0/i-14:0) => CL(a-13:0/a-25:0/i-14:0/i-14:0) + Cytidine monophosphate
PG(a-13:0/a-25:0) + CDP-DG(i-14:0/i-15:0) => CL(a-13:0/a-25:0/i-14:0/i-15:0) + Cytidine monophosphate
PG(a-13:0/a-25:0) + CDP-DG(i-14:0/i-16:0) => CL(a-13:0/a-25:0/i-14:0/i-16:0) + Cytidine monophosphate
PG(a-13:0/a-25:0) + CDP-DG(i-14:0/i-17:0) => CL(a-13:0/a-25:0/i-14:0/i-17:0) + Cytidine monophosphate
PG(a-13:0/a-25:0) + CDP-DG(i-14:0/i-18:0) => CL(a-13:0/a-25:0/i-14:0/i-18:0) + Cytidine monophosphate
PG(a-13:0/a-25:0) + CDP-DG(i-14:0/i-19:0) => CL(a-13:0/a-25:0/i-14:0/i-19:0) + Cytidine monophosphate
PG(a-13:0/a-25:0) + CDP-DG(i-14:0/i-20:0) => CL(a-13:0/a-25:0/i-14:0/i-20:0) + Cytidine monophosphate
PG(a-13:0/a-25:0) + CDP-DG(i-14:0/i-21:0) => CL(a-13:0/a-25:0/i-14:0/i-21:0) + Cytidine monophosphate
PG(a-13:0/a-25:0) + CDP-DG(i-14:0/i-22:0) => CL(a-13:0/a-25:0/i-14:0/i-22:0) + Cytidine monophosphate
PG(a-13:0/a-25:0) + CDP-DG(i-14:0/i-24:0) => CL(a-13:0/a-25:0/i-14:0/i-24:0) + Cytidine monophosphate
PG(a-13:0/a-25:0) + CDP-DG(i-15:0/18:2(9Z,11Z)) => CL(a-13:0/a-25:0/i-15:0/18:2(9Z,11Z)) + Cytidine monophosphate
PG(a-13:0/a-25:0) + CDP-DG(i-15:0/a-13:0) => CL(a-13:0/a-25:0/i-15:0/a-13:0) + Cytidine monophosphate
PG(a-13:0/a-25:0) + CDP-DG(i-15:0/a-15:0) => CL(a-13:0/a-25:0/i-15:0/a-15:0) + Cytidine monophosphate
PG(a-13:0/a-25:0) + CDP-DG(i-15:0/a-17:0) => CL(a-13:0/a-25:0/i-15:0/a-17:0) + Cytidine monophosphate
PG(a-13:0/a-25:0) + CDP-DG(i-15:0/a-21:0) => CL(a-13:0/a-25:0/i-15:0/a-21:0) + Cytidine monophosphate
PG(a-13:0/a-25:0) + CDP-DG(i-15:0/a-25:0) => CL(a-13:0/a-25:0/i-15:0/a-25:0) + Cytidine monophosphate
PG(a-13:0/a-25:0) + CDP-DG(i-15:0/i-12:0) => CL(a-13:0/a-25:0/i-15:0/i-12:0) + Cytidine monophosphate
PG(a-13:0/a-25:0) + CDP-DG(i-15:0/i-13:0) => CL(a-13:0/a-25:0/i-15:0/i-13:0) + Cytidine monophosphate
PG(a-13:0/a-25:0) + CDP-DG(i-15:0/i-14:0) => CL(a-13:0/a-25:0/i-15:0/i-14:0) + Cytidine monophosphate
PG(a-13:0/a-25:0) + CDP-DG(i-15:0/i-15:0) => CL(a-13:0/a-25:0/i-15:0/i-15:0) + Cytidine monophosphate
PG(a-13:0/a-25:0) + CDP-DG(i-15:0/i-16:0) => CL(a-13:0/a-25:0/i-15:0/i-16:0) + Cytidine monophosphate
PG(a-13:0/a-25:0) + CDP-DG(i-15:0/i-17:0) => CL(a-13:0/a-25:0/i-15:0/i-17:0) + Cytidine monophosphate
PG(a-13:0/a-25:0) + CDP-DG(i-15:0/i-18:0) => CL(a-13:0/a-25:0/i-15:0/i-18:0) + Cytidine monophosphate
PG(a-13:0/a-25:0) + CDP-DG(i-15:0/i-19:0) => CL(a-13:0/a-25:0/i-15:0/i-19:0) + Cytidine monophosphate
PG(a-13:0/a-25:0) + CDP-DG(i-15:0/i-20:0) => CL(a-13:0/a-25:0/i-15:0/i-20:0) + Cytidine monophosphate
PG(a-13:0/a-25:0) + CDP-DG(i-15:0/i-21:0) => CL(a-13:0/a-25:0/i-15:0/i-21:0) + Cytidine monophosphate
PG(a-13:0/a-25:0) + CDP-DG(i-15:0/i-22:0) => CL(a-13:0/a-25:0/i-15:0/i-22:0) + Cytidine monophosphate
PG(a-13:0/a-25:0) + CDP-DG(i-15:0/i-24:0) => CL(a-13:0/a-25:0/i-15:0/i-24:0) + Cytidine monophosphate
PG(a-13:0/a-25:0) + CDP-DG(i-16:0/18:2(9Z,11Z)) => CL(a-13:0/a-25:0/i-16:0/18:2(9Z,11Z)) + Cytidine monophosphate
PG(a-13:0/a-25:0) + CDP-DG(i-16:0/a-13:0) => CL(a-13:0/a-25:0/i-16:0/a-13:0) + Cytidine monophosphate
PG(a-13:0/a-25:0) + CDP-DG(i-16:0/a-15:0) => CL(a-13:0/a-25:0/i-16:0/a-15:0) + Cytidine monophosphate
PG(a-13:0/a-25:0) + CDP-DG(i-16:0/a-17:0) => CL(a-13:0/a-25:0/i-16:0/a-17:0) + Cytidine monophosphate
PG(a-13:0/a-25:0) + CDP-DG(i-16:0/a-21:0) => CL(a-13:0/a-25:0/i-16:0/a-21:0) + Cytidine monophosphate
PG(a-13:0/a-25:0) + CDP-DG(i-16:0/a-25:0) => CL(a-13:0/a-25:0/i-16:0/a-25:0) + Cytidine monophosphate
PG(a-13:0/a-25:0) + CDP-DG(i-16:0/i-12:0) => CL(a-13:0/a-25:0/i-16:0/i-12:0) + Cytidine monophosphate
PG(a-13:0/a-25:0) + CDP-DG(i-16:0/i-13:0) => CL(a-13:0/a-25:0/i-16:0/i-13:0) + Cytidine monophosphate
PG(a-13:0/a-25:0) + CDP-DG(i-16:0/i-14:0) => CL(a-13:0/a-25:0/i-16:0/i-14:0) + Cytidine monophosphate
PG(a-13:0/a-25:0) + CDP-DG(i-16:0/i-15:0) => CL(a-13:0/a-25:0/i-16:0/i-15:0) + Cytidine monophosphate
PG(a-13:0/a-25:0) + CDP-DG(i-16:0/i-16:0) => CL(a-13:0/a-25:0/i-16:0/i-16:0) + Cytidine monophosphate
PG(a-13:0/a-25:0) + CDP-DG(i-16:0/i-17:0) => CL(a-13:0/a-25:0/i-16:0/i-17:0) + Cytidine monophosphate
PG(a-13:0/a-25:0) + CDP-DG(i-16:0/i-18:0) => CL(a-13:0/a-25:0/i-16:0/i-18:0) + Cytidine monophosphate
PG(a-13:0/a-25:0) + CDP-DG(i-16:0/i-19:0) => CL(a-13:0/a-25:0/i-16:0/i-19:0) + Cytidine monophosphate
PG(a-13:0/a-25:0) + CDP-DG(i-16:0/i-20:0) => CL(a-13:0/a-25:0/i-16:0/i-20:0) + Cytidine monophosphate
PG(a-13:0/a-25:0) + CDP-DG(i-16:0/i-21:0) => CL(a-13:0/a-25:0/i-16:0/i-21:0) + Cytidine monophosphate
PG(a-13:0/a-25:0) + CDP-DG(i-16:0/i-22:0) => CL(a-13:0/a-25:0/i-16:0/i-22:0) + Cytidine monophosphate
PG(a-13:0/a-25:0) + CDP-DG(i-16:0/i-24:0) => CL(a-13:0/a-25:0/i-16:0/i-24:0) + Cytidine monophosphate
PG(a-13:0/a-25:0) + CDP-DG(i-17:0/18:2(9Z,11Z)) => CL(a-13:0/a-25:0/i-17:0/18:2(9Z,11Z)) + Cytidine monophosphate
PG(a-13:0/a-25:0) + CDP-DG(i-17:0/a-13:0) => CL(a-13:0/a-25:0/i-17:0/a-13:0) + Cytidine monophosphate
PG(a-13:0/a-25:0) + CDP-DG(i-17:0/a-15:0) => CL(a-13:0/a-25:0/i-17:0/a-15:0) + Cytidine monophosphate
PG(a-13:0/a-25:0) + CDP-DG(i-17:0/a-17:0) => CL(a-13:0/a-25:0/i-17:0/a-17:0) + Cytidine monophosphate
PG(a-13:0/a-25:0) + CDP-DG(i-17:0/a-21:0) => CL(a-13:0/a-25:0/i-17:0/a-21:0) + Cytidine monophosphate
PG(a-13:0/a-25:0) + CDP-DG(i-17:0/a-25:0) => CL(a-13:0/a-25:0/i-17:0/a-25:0) + Cytidine monophosphate
PG(a-13:0/a-25:0) + CDP-DG(i-17:0/i-12:0) => CL(a-13:0/a-25:0/i-17:0/i-12:0) + Cytidine monophosphate
PG(a-13:0/a-25:0) + CDP-DG(i-17:0/i-13:0) => CL(a-13:0/a-25:0/i-17:0/i-13:0) + Cytidine monophosphate
PG(a-13:0/a-25:0) + CDP-DG(i-17:0/i-14:0) => CL(a-13:0/a-25:0/i-17:0/i-14:0) + Cytidine monophosphate
PG(a-13:0/a-25:0) + CDP-DG(i-17:0/i-15:0) => CL(a-13:0/a-25:0/i-17:0/i-15:0) + Cytidine monophosphate
PG(a-13:0/a-25:0) + CDP-DG(i-17:0/i-16:0) => CL(a-13:0/a-25:0/i-17:0/i-16:0) + Cytidine monophosphate
PG(a-13:0/a-25:0) + CDP-DG(i-17:0/i-17:0) => CL(a-13:0/a-25:0/i-17:0/i-17:0) + Cytidine monophosphate
PG(a-13:0/a-25:0) + CDP-DG(i-17:0/i-18:0) => CL(a-13:0/a-25:0/i-17:0/i-18:0) + Cytidine monophosphate
PG(a-13:0/a-25:0) + CDP-DG(i-17:0/i-19:0) => CL(a-13:0/a-25:0/i-17:0/i-19:0) + Cytidine monophosphate
PG(a-13:0/a-25:0) + CDP-DG(i-17:0/i-20:0) => CL(a-13:0/a-25:0/i-17:0/i-20:0) + Cytidine monophosphate
PG(a-13:0/a-25:0) + CDP-DG(i-17:0/i-21:0) => CL(a-13:0/a-25:0/i-17:0/i-21:0) + Cytidine monophosphate
PG(a-13:0/a-25:0) + CDP-DG(i-17:0/i-22:0) => CL(a-13:0/a-25:0/i-17:0/i-22:0) + Cytidine monophosphate
PG(a-13:0/a-25:0) + CDP-DG(i-17:0/i-24:0) => CL(a-13:0/a-25:0/i-17:0/i-24:0) + Cytidine monophosphate
PG(a-13:0/a-25:0) + CDP-DG(i-18:0/18:2(9Z,11Z)) => CL(a-13:0/a-25:0/i-18:0/18:2(9Z,11Z)) + Cytidine monophosphate
PG(a-13:0/a-25:0) + CDP-DG(i-18:0/a-13:0) => CL(a-13:0/a-25:0/i-18:0/a-13:0) + Cytidine monophosphate
PG(a-13:0/a-25:0) + CDP-DG(i-18:0/a-15:0) => CL(a-13:0/a-25:0/i-18:0/a-15:0) + Cytidine monophosphate
PG(a-13:0/a-25:0) + CDP-DG(i-18:0/a-17:0) => CL(a-13:0/a-25:0/i-18:0/a-17:0) + Cytidine monophosphate
PG(a-13:0/a-25:0) + CDP-DG(i-18:0/a-21:0) => CL(a-13:0/a-25:0/i-18:0/a-21:0) + Cytidine monophosphate
PG(a-13:0/a-25:0) + CDP-DG(i-18:0/a-25:0) => CL(a-13:0/a-25:0/i-18:0/a-25:0) + Cytidine monophosphate
PG(a-13:0/a-25:0) + CDP-DG(i-18:0/i-12:0) => CL(a-13:0/a-25:0/i-18:0/i-12:0) + Cytidine monophosphate
PG(a-13:0/a-25:0) + CDP-DG(i-18:0/i-13:0) => CL(a-13:0/a-25:0/i-18:0/i-13:0) + Cytidine monophosphate
PG(a-13:0/a-25:0) + CDP-DG(i-18:0/i-14:0) => CL(a-13:0/a-25:0/i-18:0/i-14:0) + Cytidine monophosphate
PG(a-13:0/a-25:0) + CDP-DG(i-18:0/i-15:0) => CL(a-13:0/a-25:0/i-18:0/i-15:0) + Cytidine monophosphate
PG(a-13:0/a-25:0) + CDP-DG(i-18:0/i-16:0) => CL(a-13:0/a-25:0/i-18:0/i-16:0) + Cytidine monophosphate
PG(a-13:0/a-25:0) + CDP-DG(i-18:0/i-17:0) => CL(a-13:0/a-25:0/i-18:0/i-17:0) + Cytidine monophosphate
PG(a-13:0/a-25:0) + CDP-DG(i-18:0/i-18:0) => CL(a-13:0/a-25:0/i-18:0/i-18:0) + Cytidine monophosphate
PG(a-13:0/a-25:0) + CDP-DG(i-18:0/i-19:0) => CL(a-13:0/a-25:0/i-18:0/i-19:0) + Cytidine monophosphate
PG(a-13:0/a-25:0) + CDP-DG(i-18:0/i-20:0) => CL(a-13:0/a-25:0/i-18:0/i-20:0) + Cytidine monophosphate
PG(a-13:0/a-25:0) + CDP-DG(i-18:0/i-21:0) => CL(a-13:0/a-25:0/i-18:0/i-21:0) + Cytidine monophosphate
PG(a-13:0/a-25:0) + CDP-DG(i-18:0/i-22:0) => CL(a-13:0/a-25:0/i-18:0/i-22:0) + Cytidine monophosphate
PG(a-13:0/a-25:0) + CDP-DG(i-18:0/i-24:0) => CL(a-13:0/a-25:0/i-18:0/i-24:0) + Cytidine monophosphate
PG(a-13:0/a-25:0) + CDP-DG(i-19:0/18:2(9Z,11Z)) => CL(a-13:0/a-25:0/i-19:0/18:2(9Z,11Z)) + Cytidine monophosphate
PG(a-13:0/a-25:0) + CDP-DG(i-19:0/a-13:0) => CL(a-13:0/a-25:0/i-19:0/a-13:0) + Cytidine monophosphate
PG(a-13:0/a-25:0) + CDP-DG(i-19:0/a-15:0) => CL(a-13:0/a-25:0/i-19:0/a-15:0) + Cytidine monophosphate
PG(a-13:0/a-25:0) + CDP-DG(i-19:0/a-17:0) => CL(a-13:0/a-25:0/i-19:0/a-17:0) + Cytidine monophosphate
PG(a-13:0/a-25:0) + CDP-DG(i-19:0/a-21:0) => CL(a-13:0/a-25:0/i-19:0/a-21:0) + Cytidine monophosphate
PG(a-13:0/a-25:0) + CDP-DG(i-19:0/a-25:0) => CL(a-13:0/a-25:0/i-19:0/a-25:0) + Cytidine monophosphate
PG(a-13:0/a-25:0) + CDP-DG(i-19:0/i-12:0) => CL(a-13:0/a-25:0/i-19:0/i-12:0) + Cytidine monophosphate
PG(a-13:0/a-25:0) + CDP-DG(i-19:0/i-13:0) => CL(a-13:0/a-25:0/i-19:0/i-13:0) + Cytidine monophosphate
PG(a-13:0/a-25:0) + CDP-DG(i-19:0/i-14:0) => CL(a-13:0/a-25:0/i-19:0/i-14:0) + Cytidine monophosphate
PG(a-13:0/a-25:0) + CDP-DG(i-19:0/i-15:0) => CL(a-13:0/a-25:0/i-19:0/i-15:0) + Cytidine monophosphate
PG(a-13:0/a-25:0) + CDP-DG(i-19:0/i-16:0) => CL(a-13:0/a-25:0/i-19:0/i-16:0) + Cytidine monophosphate
PG(a-13:0/a-25:0) + CDP-DG(i-19:0/i-17:0) => CL(a-13:0/a-25:0/i-19:0/i-17:0) + Cytidine monophosphate
PG(a-13:0/a-25:0) + CDP-DG(i-19:0/i-18:0) => CL(a-13:0/a-25:0/i-19:0/i-18:0) + Cytidine monophosphate
PG(a-13:0/a-25:0) + CDP-DG(i-19:0/i-19:0) => CL(a-13:0/a-25:0/i-19:0/i-19:0) + Cytidine monophosphate
PG(a-13:0/a-25:0) + CDP-DG(i-19:0/i-20:0) => CL(a-13:0/a-25:0/i-19:0/i-20:0) + Cytidine monophosphate
PG(a-13:0/a-25:0) + CDP-DG(i-19:0/i-21:0) => CL(a-13:0/a-25:0/i-19:0/i-21:0) + Cytidine monophosphate
PG(a-13:0/a-25:0) + CDP-DG(i-19:0/i-22:0) => CL(a-13:0/a-25:0/i-19:0/i-22:0) + Cytidine monophosphate
PG(a-13:0/a-25:0) + CDP-DG(i-19:0/i-24:0) => CL(a-13:0/a-25:0/i-19:0/i-24:0) + Cytidine monophosphate
PG(a-13:0/a-25:0) + CDP-DG(i-20:0/18:2(9Z,11Z)) => CL(a-13:0/a-25:0/i-20:0/18:2(9Z,11Z)) + Cytidine monophosphate
PG(a-13:0/a-25:0) + CDP-DG(i-20:0/a-13:0) => CL(a-13:0/a-25:0/i-20:0/a-13:0) + Cytidine monophosphate
PG(a-13:0/a-25:0) + CDP-DG(i-20:0/a-15:0) => CL(a-13:0/a-25:0/i-20:0/a-15:0) + Cytidine monophosphate
PG(a-13:0/a-25:0) + CDP-DG(i-20:0/a-17:0) => CL(a-13:0/a-25:0/i-20:0/a-17:0) + Cytidine monophosphate
PG(a-13:0/a-25:0) + CDP-DG(i-20:0/a-21:0) => CL(a-13:0/a-25:0/i-20:0/a-21:0) + Cytidine monophosphate
PG(a-13:0/a-25:0) + CDP-DG(i-20:0/a-25:0) => CL(a-13:0/a-25:0/i-20:0/a-25:0) + Cytidine monophosphate
PG(a-13:0/a-25:0) + CDP-DG(i-20:0/i-12:0) => CL(a-13:0/a-25:0/i-20:0/i-12:0) + Cytidine monophosphate
PG(a-13:0/a-25:0) + CDP-DG(i-20:0/i-13:0) => CL(a-13:0/a-25:0/i-20:0/i-13:0) + Cytidine monophosphate
PG(a-13:0/a-25:0) + CDP-DG(i-20:0/i-14:0) => CL(a-13:0/a-25:0/i-20:0/i-14:0) + Cytidine monophosphate
PG(a-13:0/a-25:0) + CDP-DG(i-20:0/i-15:0) => CL(a-13:0/a-25:0/i-20:0/i-15:0) + Cytidine monophosphate
PG(a-13:0/a-25:0) + CDP-DG(i-20:0/i-16:0) => CL(a-13:0/a-25:0/i-20:0/i-16:0) + Cytidine monophosphate
PG(a-13:0/a-25:0) + CDP-DG(i-20:0/i-17:0) => CL(a-13:0/a-25:0/i-20:0/i-17:0) + Cytidine monophosphate
PG(a-13:0/a-25:0) + CDP-DG(i-20:0/i-18:0) => CL(a-13:0/a-25:0/i-20:0/i-18:0) + Cytidine monophosphate
PG(a-13:0/a-25:0) + CDP-DG(i-20:0/i-19:0) => CL(a-13:0/a-25:0/i-20:0/i-19:0) + Cytidine monophosphate
PG(a-13:0/a-25:0) + CDP-DG(i-20:0/i-20:0) => CL(a-13:0/a-25:0/i-20:0/i-20:0) + Cytidine monophosphate
PG(a-13:0/a-25:0) + CDP-DG(i-20:0/i-21:0) => CL(a-13:0/a-25:0/i-20:0/i-21:0) + Cytidine monophosphate
PG(a-13:0/a-25:0) + CDP-DG(i-20:0/i-22:0) => CL(a-13:0/a-25:0/i-20:0/i-22:0) + Cytidine monophosphate
PG(a-13:0/a-25:0) + CDP-DG(i-20:0/i-24:0) => CL(a-13:0/a-25:0/i-20:0/i-24:0) + Cytidine monophosphate
PG(a-13:0/a-25:0) + CDP-DG(i-21:0/18:2(9Z,11Z)) => CL(a-13:0/a-25:0/i-21:0/18:2(9Z,11Z)) + Cytidine monophosphate
PG(a-13:0/a-25:0) + CDP-DG(i-21:0/a-13:0) => CL(a-13:0/a-25:0/i-21:0/a-13:0) + Cytidine monophosphate
PG(a-13:0/a-25:0) + CDP-DG(i-21:0/a-15:0) => CL(a-13:0/a-25:0/i-21:0/a-15:0) + Cytidine monophosphate
PG(a-13:0/a-25:0) + CDP-DG(i-21:0/a-17:0) => CL(a-13:0/a-25:0/i-21:0/a-17:0) + Cytidine monophosphate
PG(a-13:0/a-25:0) + CDP-DG(i-21:0/a-21:0) => CL(a-13:0/a-25:0/i-21:0/a-21:0) + Cytidine monophosphate
PG(a-13:0/a-25:0) + CDP-DG(i-21:0/a-25:0) => CL(a-13:0/a-25:0/i-21:0/a-25:0) + Cytidine monophosphate
PG(a-13:0/a-25:0) + CDP-DG(i-21:0/i-12:0) => CL(a-13:0/a-25:0/i-21:0/i-12:0) + Cytidine monophosphate
PG(a-13:0/a-25:0) + CDP-DG(i-21:0/i-13:0) => CL(a-13:0/a-25:0/i-21:0/i-13:0) + Cytidine monophosphate
PG(a-13:0/a-25:0) + CDP-DG(i-21:0/i-14:0) => CL(a-13:0/a-25:0/i-21:0/i-14:0) + Cytidine monophosphate
PG(a-13:0/a-25:0) + CDP-DG(i-21:0/i-15:0) => CL(a-13:0/a-25:0/i-21:0/i-15:0) + Cytidine monophosphate
PG(a-13:0/a-25:0) + CDP-DG(i-21:0/i-16:0) => CL(a-13:0/a-25:0/i-21:0/i-16:0) + Cytidine monophosphate
PG(a-13:0/a-25:0) + CDP-DG(i-21:0/i-17:0) => CL(a-13:0/a-25:0/i-21:0/i-17:0) + Cytidine monophosphate
PG(a-13:0/a-25:0) + CDP-DG(i-21:0/i-18:0) => CL(a-13:0/a-25:0/i-21:0/i-18:0) + Cytidine monophosphate
PG(a-13:0/a-25:0) + CDP-DG(i-21:0/i-19:0) => CL(a-13:0/a-25:0/i-21:0/i-19:0) + Cytidine monophosphate
PG(a-13:0/a-25:0) + CDP-DG(i-21:0/i-20:0) => CL(a-13:0/a-25:0/i-21:0/i-20:0) + Cytidine monophosphate
PG(a-13:0/a-25:0) + CDP-DG(i-21:0/i-21:0) => CL(a-13:0/a-25:0/i-21:0/i-21:0) + Cytidine monophosphate
PG(a-13:0/a-25:0) + CDP-DG(i-21:0/i-22:0) => CL(a-13:0/a-25:0/i-21:0/i-22:0) + Cytidine monophosphate
PG(a-13:0/a-25:0) + CDP-DG(i-21:0/i-24:0) => CL(a-13:0/a-25:0/i-21:0/i-24:0) + Cytidine monophosphate
PG(a-13:0/a-25:0) + CDP-DG(i-22:0/18:2(9Z,11Z)) => CL(a-13:0/a-25:0/i-22:0/18:2(9Z,11Z)) + Cytidine monophosphate
PG(a-13:0/a-25:0) + CDP-DG(i-22:0/a-13:0) => CL(a-13:0/a-25:0/i-22:0/a-13:0) + Cytidine monophosphate
PG(a-13:0/a-25:0) + CDP-DG(i-22:0/a-15:0) => CL(a-13:0/a-25:0/i-22:0/a-15:0) + Cytidine monophosphate
PG(a-13:0/a-25:0) + CDP-DG(i-22:0/a-17:0) => CL(a-13:0/a-25:0/i-22:0/a-17:0) + Cytidine monophosphate
PG(a-13:0/a-25:0) + CDP-DG(i-22:0/a-21:0) => CL(a-13:0/a-25:0/i-22:0/a-21:0) + Cytidine monophosphate
PG(a-13:0/a-25:0) + CDP-DG(i-22:0/a-25:0) => CL(a-13:0/a-25:0/i-22:0/a-25:0) + Cytidine monophosphate
PG(a-13:0/a-25:0) + CDP-DG(i-22:0/i-12:0) => CL(a-13:0/a-25:0/i-22:0/i-12:0) + Cytidine monophosphate
PG(a-13:0/a-25:0) + CDP-DG(i-22:0/i-13:0) => CL(a-13:0/a-25:0/i-22:0/i-13:0) + Cytidine monophosphate
PG(a-13:0/a-25:0) + CDP-DG(i-22:0/i-14:0) => CL(a-13:0/a-25:0/i-22:0/i-14:0) + Cytidine monophosphate
PG(a-13:0/a-25:0) + CDP-DG(i-22:0/i-15:0) => CL(a-13:0/a-25:0/i-22:0/i-15:0) + Cytidine monophosphate
PG(a-13:0/a-25:0) + CDP-DG(i-22:0/i-16:0) => CL(a-13:0/a-25:0/i-22:0/i-16:0) + Cytidine monophosphate
PG(a-13:0/a-25:0) + CDP-DG(i-22:0/i-17:0) => CL(a-13:0/a-25:0/i-22:0/i-17:0) + Cytidine monophosphate
PG(a-13:0/a-25:0) + CDP-DG(i-22:0/i-18:0) => CL(a-13:0/a-25:0/i-22:0/i-18:0) + Cytidine monophosphate
PG(a-13:0/a-25:0) + CDP-DG(i-22:0/i-19:0) => CL(a-13:0/a-25:0/i-22:0/i-19:0) + Cytidine monophosphate
PG(a-13:0/a-25:0) + CDP-DG(i-22:0/i-20:0) => CL(a-13:0/a-25:0/i-22:0/i-20:0) + Cytidine monophosphate
PG(a-13:0/a-25:0) + CDP-DG(i-22:0/i-21:0) => CL(a-13:0/a-25:0/i-22:0/i-21:0) + Cytidine monophosphate
PG(a-13:0/a-25:0) + CDP-DG(i-22:0/i-22:0) => CL(a-13:0/a-25:0/i-22:0/i-22:0) + Cytidine monophosphate
PG(a-13:0/a-25:0) + CDP-DG(i-22:0/i-24:0) => CL(a-13:0/a-25:0/i-22:0/i-24:0) + Cytidine monophosphate
PG(a-13:0/a-25:0) + CDP-DG(i-24:0/18:2(9Z,11Z)) => CL(a-13:0/a-25:0/i-24:0/18:2(9Z,11Z)) + Cytidine monophosphate
PG(a-13:0/a-25:0) + CDP-DG(i-24:0/a-13:0) => CL(a-13:0/a-25:0/i-24:0/a-13:0) + Cytidine monophosphate
PG(a-13:0/a-25:0) + CDP-DG(i-24:0/a-15:0) => CL(a-13:0/a-25:0/i-24:0/a-15:0) + Cytidine monophosphate
PG(a-13:0/a-25:0) + CDP-DG(i-24:0/a-17:0) => CL(a-13:0/a-25:0/i-24:0/a-17:0) + Cytidine monophosphate
PG(a-13:0/a-25:0) + CDP-DG(i-24:0/a-21:0) => CL(a-13:0/a-25:0/i-24:0/a-21:0) + Cytidine monophosphate
PG(a-13:0/a-25:0) + CDP-DG(i-24:0/a-25:0) => CL(a-13:0/a-25:0/i-24:0/a-25:0) + Cytidine monophosphate
PG(a-13:0/a-25:0) + CDP-DG(i-24:0/i-12:0) => CL(a-13:0/a-25:0/i-24:0/i-12:0) + Cytidine monophosphate
PG(a-13:0/a-25:0) + CDP-DG(i-24:0/i-13:0) => CL(a-13:0/a-25:0/i-24:0/i-13:0) + Cytidine monophosphate
PG(a-13:0/a-25:0) + CDP-DG(i-24:0/i-14:0) => CL(a-13:0/a-25:0/i-24:0/i-14:0) + Cytidine monophosphate
PG(a-13:0/a-25:0) + CDP-DG(i-24:0/i-15:0) => CL(a-13:0/a-25:0/i-24:0/i-15:0) + Cytidine monophosphate
PG(a-13:0/a-25:0) + CDP-DG(i-24:0/i-16:0) => CL(a-13:0/a-25:0/i-24:0/i-16:0) + Cytidine monophosphate
PG(a-13:0/a-25:0) + CDP-DG(i-24:0/i-17:0) => CL(a-13:0/a-25:0/i-24:0/i-17:0) + Cytidine monophosphate
PG(a-13:0/a-25:0) + CDP-DG(i-24:0/i-18:0) => CL(a-13:0/a-25:0/i-24:0/i-18:0) + Cytidine monophosphate
PG(a-13:0/a-25:0) + CDP-DG(i-24:0/i-19:0) => CL(a-13:0/a-25:0/i-24:0/i-19:0) + Cytidine monophosphate
PG(a-13:0/a-25:0) + CDP-DG(i-24:0/i-20:0) => CL(a-13:0/a-25:0/i-24:0/i-20:0) + Cytidine monophosphate
PG(a-13:0/a-25:0) + CDP-DG(i-24:0/i-21:0) => CL(a-13:0/a-25:0/i-24:0/i-21:0) + Cytidine monophosphate
PG(a-13:0/a-25:0) + CDP-DG(i-24:0/i-22:0) => CL(a-13:0/a-25:0/i-24:0/i-22:0) + Cytidine monophosphate
PG(a-13:0/a-25:0) + CDP-DG(i-24:0/i-24:0) => CL(a-13:0/a-25:0/i-24:0/i-24:0) + Cytidine monophosphate
PG(a-13:0/i-12:0) + CDP-DG(18:2(9Z,11Z)/18:2(9Z,11Z)) => CL(a-13:0/i-12:0/18:2(9Z,11Z)/18:2(9Z,11Z)) + Cytidine monophosphate
PG(a-13:0/i-12:0) + CDP-DG(18:2(9Z,11Z)/a-13:0) => CL(a-13:0/i-12:0/18:2(9Z,11Z)/a-13:0) + Cytidine monophosphate
PG(a-13:0/i-12:0) + CDP-DG(18:2(9Z,11Z)/a-15:0) => CL(a-13:0/i-12:0/18:2(9Z,11Z)/a-15:0) + Cytidine monophosphate
PG(a-13:0/i-12:0) + CDP-DG(18:2(9Z,11Z)/a-17:0) => CL(a-13:0/i-12:0/18:2(9Z,11Z)/a-17:0) + Cytidine monophosphate
PG(a-13:0/i-12:0) + CDP-DG(18:2(9Z,11Z)/a-21:0) => CL(a-13:0/i-12:0/18:2(9Z,11Z)/a-21:0) + Cytidine monophosphate
PG(a-13:0/i-12:0) + CDP-DG(18:2(9Z,11Z)/a-25:0) => CL(a-13:0/i-12:0/18:2(9Z,11Z)/a-25:0) + Cytidine monophosphate
PG(a-13:0/i-12:0) + CDP-DG(18:2(9Z,11Z)/i-12:0) => CL(a-13:0/i-12:0/18:2(9Z,11Z)/i-12:0) + Cytidine monophosphate
PG(a-13:0/i-12:0) + CDP-DG(18:2(9Z,11Z)/i-13:0) => CL(a-13:0/i-12:0/18:2(9Z,11Z)/i-13:0) + Cytidine monophosphate
PG(a-13:0/i-12:0) + CDP-DG(18:2(9Z,11Z)/i-14:0) => CL(a-13:0/i-12:0/18:2(9Z,11Z)/i-14:0) + Cytidine monophosphate
PG(a-13:0/i-12:0) + CDP-DG(18:2(9Z,11Z)/i-15:0) => CL(a-13:0/i-12:0/18:2(9Z,11Z)/i-15:0) + Cytidine monophosphate
PG(a-13:0/i-12:0) + CDP-DG(18:2(9Z,11Z)/i-16:0) => CL(a-13:0/i-12:0/18:2(9Z,11Z)/i-16:0) + Cytidine monophosphate
PG(a-13:0/i-12:0) + CDP-DG(18:2(9Z,11Z)/i-17:0) => CL(a-13:0/i-12:0/18:2(9Z,11Z)/i-17:0) + Cytidine monophosphate
PG(a-13:0/i-12:0) + CDP-DG(18:2(9Z,11Z)/i-18:0) => CL(a-13:0/i-12:0/18:2(9Z,11Z)/i-18:0) + Cytidine monophosphate
PG(a-13:0/i-12:0) + CDP-DG(18:2(9Z,11Z)/i-19:0) => CL(a-13:0/i-12:0/18:2(9Z,11Z)/i-19:0) + Cytidine monophosphate
PG(a-13:0/i-12:0) + CDP-DG(18:2(9Z,11Z)/i-20:0) => CL(a-13:0/i-12:0/18:2(9Z,11Z)/i-20:0) + Cytidine monophosphate
PG(a-13:0/i-12:0) + CDP-DG(18:2(9Z,11Z)/i-21:0) => CL(a-13:0/i-12:0/18:2(9Z,11Z)/i-21:0) + Cytidine monophosphate
PG(a-13:0/i-12:0) + CDP-DG(18:2(9Z,11Z)/i-22:0) => CL(a-13:0/i-12:0/18:2(9Z,11Z)/i-22:0) + Cytidine monophosphate
PG(a-13:0/i-12:0) + CDP-DG(18:2(9Z,11Z)/i-24:0) => CL(a-13:0/i-12:0/18:2(9Z,11Z)/i-24:0) + Cytidine monophosphate
PG(a-13:0/i-12:0) + CDP-DG(a-13:0/a-13:0) => CL(a-13:0/i-12:0/a-13:0/a-13:0) + Cytidine monophosphate
PG(a-13:0/i-12:0) + CDP-DG(a-13:0/a-15:0) => CL(a-13:0/i-12:0/a-13:0/a-15:0) + Cytidine monophosphate
PG(a-13:0/i-12:0) + CDP-DG(a-13:0/a-17:0) => CL(a-13:0/i-12:0/a-13:0/a-17:0) + Cytidine monophosphate
PG(a-13:0/i-12:0) + CDP-DG(a-13:0/a-21:0) => CL(a-13:0/i-12:0/a-13:0/a-21:0) + Cytidine monophosphate
PG(a-13:0/i-12:0) + CDP-DG(a-13:0/a-25:0) => CL(a-13:0/i-12:0/a-13:0/a-25:0) + Cytidine monophosphate
PG(a-13:0/i-12:0) + CDP-DG(a-13:0/i-12:0) => CL(a-13:0/i-12:0/a-13:0/i-12:0) + Cytidine monophosphate
PG(a-13:0/i-12:0) + CDP-DG(a-13:0/i-13:0) => CL(a-13:0/i-12:0/a-13:0/i-13:0) + Cytidine monophosphate
PG(a-13:0/i-12:0) + CDP-DG(a-13:0/i-14:0) => CL(a-13:0/i-12:0/a-13:0/i-14:0) + Cytidine monophosphate
PG(a-13:0/i-12:0) + CDP-DG(a-13:0/i-15:0) => CL(a-13:0/i-12:0/a-13:0/i-15:0) + Cytidine monophosphate
PG(a-13:0/i-12:0) + CDP-DG(a-13:0/i-16:0) => CL(a-13:0/i-12:0/a-13:0/i-16:0) + Cytidine monophosphate
PG(a-13:0/i-12:0) + CDP-DG(a-13:0/i-17:0) => CL(a-13:0/i-12:0/a-13:0/i-17:0) + Cytidine monophosphate
PG(a-13:0/i-12:0) + CDP-DG(a-13:0/i-18:0) => CL(a-13:0/i-12:0/a-13:0/i-18:0) + Cytidine monophosphate
PG(a-13:0/i-12:0) + CDP-DG(a-13:0/i-19:0) => CL(a-13:0/i-12:0/a-13:0/i-19:0) + Cytidine monophosphate
PG(a-13:0/i-12:0) + CDP-DG(a-13:0/i-20:0) => CL(a-13:0/i-12:0/a-13:0/i-20:0) + Cytidine monophosphate
PG(a-13:0/i-12:0) + CDP-DG(a-13:0/i-21:0) => CL(a-13:0/i-12:0/a-13:0/i-21:0) + Cytidine monophosphate
PG(a-13:0/i-12:0) + CDP-DG(a-13:0/i-22:0) => CL(a-13:0/i-12:0/a-13:0/i-22:0) + Cytidine monophosphate
PG(a-13:0/i-12:0) + CDP-DG(a-13:0/i-24:0) => CL(a-13:0/i-12:0/a-13:0/i-24:0) + Cytidine monophosphate
PG(a-13:0/i-12:0) + CDP-DG(a-15:0/18:2(9Z,11Z)) => CL(a-13:0/i-12:0/a-15:0/18:2(9Z,11Z)) + Cytidine monophosphate
PG(a-13:0/i-12:0) + CDP-DG(a-15:0/a-13:0) => CL(a-13:0/i-12:0/a-15:0/a-13:0) + Cytidine monophosphate
PG(a-13:0/i-12:0) + CDP-DG(a-15:0/a-15:0) => CL(a-13:0/i-12:0/a-15:0/a-15:0) + Cytidine monophosphate
PG(a-13:0/i-12:0) + CDP-DG(a-15:0/a-17:0) => CL(a-13:0/i-12:0/a-15:0/a-17:0) + Cytidine monophosphate
PG(a-13:0/i-12:0) + CDP-DG(a-15:0/a-21:0) => CL(a-13:0/i-12:0/a-15:0/a-21:0) + Cytidine monophosphate
PG(a-13:0/i-12:0) + CDP-DG(a-15:0/a-25:0) => CL(a-13:0/i-12:0/a-15:0/a-25:0) + Cytidine monophosphate
PG(a-13:0/i-12:0) + CDP-DG(a-15:0/i-12:0) => CL(a-13:0/i-12:0/a-15:0/i-12:0) + Cytidine monophosphate
PG(a-13:0/i-12:0) + CDP-DG(a-15:0/i-13:0) => CL(a-13:0/i-12:0/a-15:0/i-13:0) + Cytidine monophosphate
PG(a-13:0/i-12:0) + CDP-DG(a-15:0/i-14:0) => CL(a-13:0/i-12:0/a-15:0/i-14:0) + Cytidine monophosphate
PG(a-13:0/i-12:0) + CDP-DG(a-15:0/i-15:0) => CL(a-13:0/i-12:0/a-15:0/i-15:0) + Cytidine monophosphate
PG(a-13:0/i-12:0) + CDP-DG(a-15:0/i-16:0) => CL(a-13:0/i-12:0/a-15:0/i-16:0) + Cytidine monophosphate
PG(a-13:0/i-12:0) + CDP-DG(a-15:0/i-17:0) => CL(a-13:0/i-12:0/a-15:0/i-17:0) + Cytidine monophosphate
PG(a-13:0/i-12:0) + CDP-DG(a-15:0/i-18:0) => CL(a-13:0/i-12:0/a-15:0/i-18:0) + Cytidine monophosphate
PG(a-13:0/i-12:0) + CDP-DG(a-15:0/i-19:0) => CL(a-13:0/i-12:0/a-15:0/i-19:0) + Cytidine monophosphate
PG(a-13:0/i-12:0) + CDP-DG(a-15:0/i-20:0) => CL(a-13:0/i-12:0/a-15:0/i-20:0) + Cytidine monophosphate
PG(a-13:0/i-12:0) + CDP-DG(a-15:0/i-21:0) => CL(a-13:0/i-12:0/a-15:0/i-21:0) + Cytidine monophosphate
PG(a-13:0/i-12:0) + CDP-DG(a-15:0/i-22:0) => CL(a-13:0/i-12:0/a-15:0/i-22:0) + Cytidine monophosphate
PG(a-13:0/i-12:0) + CDP-DG(a-15:0/i-24:0) => CL(a-13:0/i-12:0/a-15:0/i-24:0) + Cytidine monophosphate
PG(a-13:0/i-12:0) + CDP-DG(a-17:0/18:2(9Z,11Z)) => CL(a-13:0/i-12:0/a-17:0/18:2(9Z,11Z)) + Cytidine monophosphate
PG(a-13:0/i-12:0) + CDP-DG(a-17:0/a-13:0) => CL(a-13:0/i-12:0/a-17:0/a-13:0) + Cytidine monophosphate
PG(a-13:0/i-12:0) + CDP-DG(a-17:0/a-15:0) => CL(a-13:0/i-12:0/a-17:0/a-15:0) + Cytidine monophosphate
PG(a-13:0/i-12:0) + CDP-DG(a-17:0/a-17:0) => CL(a-13:0/i-12:0/a-17:0/a-17:0) + Cytidine monophosphate
PG(a-13:0/i-12:0) + CDP-DG(a-17:0/a-21:0) => CL(a-13:0/i-12:0/a-17:0/a-21:0) + Cytidine monophosphate
PG(a-13:0/i-12:0) + CDP-DG(a-17:0/a-25:0) => CL(a-13:0/i-12:0/a-17:0/a-25:0) + Cytidine monophosphate
PG(a-13:0/i-12:0) + CDP-DG(a-17:0/i-12:0) => CL(a-13:0/i-12:0/a-17:0/i-12:0) + Cytidine monophosphate